AGORA2 Streptococcus pneumoniae GA07228: Glutamate metabolism
Organism: Streptococcus pneumoniae GA07228
6 reactions and 5 genes.

reaction | equation | compartment | EC | gene rule | PMID
glutamate racemase | D-Glutamate ⇌ L-glutamate | cytosol | 5.1.1.3 | 760754.3.1767.peg | -
L-Alanine Transaminase | 2-Oxoglutarate + L-alanine ⇌ L-glutamate + Pyruvate | cytosol | 2.6.1.2 | 760754.3.1874.peg | -
Glutamine Synthetase | ATP + L-glutamate + Ammonium → ADP + L-glutamine + proton + hydrogenphosphate | cytosol | 6.3.1.2 | 760754.3.495_18.peg | -
L-Glutamate:NADP+ oxidoreductase (transaminating) | 2 L-glutamate + Nicotinamide adenine dinucleotide phosphate ⇌ 2-Oxoglutarate + L-glutamine + proton + Nicotinamide adenine dinucleotide phosphate - reduced | cytosol | 1.4.1.13 | unknown gene and SPAR13_RS09970 | -
glutamate dehydrogenase (NADP) | L-glutamate + Water + Nicotinamide adenine dinucleotide phosphate ⇌ 2-Oxoglutarate + proton + Nicotinamide adenine dinucleotide phosphate - reduced + Ammonium | cytosol | 1.4.1.4 | 760754.3.1237_8.peg | -
1-pyrroline-5-carboxylate dehydrogenase | 1-Pyrroline-5-carboxylate + 2 Water + Nicotinamide adenine dinucleotide → L-glutamate + proton + Nicotinamide adenine dinucleotide - reduced | cytosol | 1.5.1.12 | - | -